Pathway: Starch and sucrose metabolism - Mycobacterium tuberculosis variant bovis BCG Korea 1168P
KEGG pathway mbk00500
Organism: Mycobacterium tuberculosis variant bovis BCG Korea 1168P (Prokaryotes > Bacteria > Actinomycetota > Mycobacterium)
Derived from the reference map by orthology, which does not show that the pathway is active here.
Class: Metabolism > Carbohydrate metabolism

Glycogen biosynthesis, glucose-1P => glycogen/starch (module M00854, complete in this genome)
(1) D-Glucose 1-phosphate => UDP-glucose. UTP + D-Glucose 1-phosphate <=> Diphosphate + UDP-glucose (R00289, EC 2.7.7.9). Catalysed by UTP--glucose-1-phosphate uridylyltransferase: K60_010630.
(2) UDP-glucose => Amylose. UDP-glucose + Amylose <=> UDP + Amylose (R00292, EC 2.4.1.11). Catalysed by glycogen synthase: K60_031440.
(3) From the substrate of step 1: D-Glucose 1-phosphate => ADP-glucose. ATP + D-Glucose 1-phosphate <=> Diphosphate + ADP-glucose (R00948, EC 2.7.7.27). Catalysed by glucose-1-phosphate adenylyltransferase: K60_013030.
(4) ADP-glucose => Amylose. Reaction R02421. No gene is listed for this step.
(5) Amylose <=> Starch (R02110, EC 2.4.1.18). Catalysed by 1,4-alpha-glucan branching enzyme: K60_014250; 1,4-alpha-glucan branching enzyme: K60_031430.

Trehalose biosynthesis, D-glucose-1P => trehalose (module M00565, partly present)
(1) D-Glucose 1-phosphate => ADP-glucose. Reaction R00948 (K60_013030), as in step 3 of module M00854.
(2) ADP-glucose => Amylose. Reaction R02421. No gene is listed for this step.
(3) Amylose => Starch. Reaction R02110 (K60_014250, K60_031430), as in step 5 of module M00854.
(4) Starch => Maltodextrin. Starch + n H2O <=> (n+1) Maltodextrin (R11261, EC 3.2.1.68). Catalysed by isoamylase: K60_016630.
(5) Maltodextrin <=> 1-alpha-D-[(1->4)-alpha-D-Glucosyl](n-1)-alpha-D-glucopyranoside (R01824, EC 5.4.99.15). Catalysed by (1->4)-alpha-D-glucan 1-alpha-D-glucosylmutase: K60_016620.
(6) 1-alpha-D-[(1->4)-alpha-D-Glucosyl](n-1)-alpha-D-glucopyranoside => alpha,alpha-Trehalose. 1-alpha-D-[(1->4)-alpha-D-Glucosyl](n-1)-alpha-D-glucopyranoside + H2O <=> alpha,alpha-Trehalose + Maltodextrin (R11256, EC 3.2.1.141). Catalysed by maltooligosyltrehalose trehalohydrolase: K60_016610.

Glycogen degradation, glycogen => glucose-6P (module M00855, partly present)
(1) Starch => D-Glucose 1-phosphate. Starch + Orthophosphate <=> Amylose + D-Glucose 1-phosphate (R02111, EC 2.4.1.1). Catalysed by glycogen phosphorylase: K60_014270; 4-alpha-glucanotransferase: K60_018670.
(2) D-Glucose 1-phosphate <=> D-Glucose 6-phosphate (R08639, EC 5.4.2.2). Catalysed by phosphoglucomutase: K60_031840.

Further reactions
* D-Glucose => D-Glucose 6-phosphate. ATP + D-Glucose <=> ADP + D-Glucose 6-phosphate (R00299, EC 2.7.1.2). Catalysed by glucokinase: K60_006920.
* alpha,alpha-Trehalose => D-Glucose. alpha,alpha-Trehalose + H2O <=> 2 D-Glucose (R00010, EC 3.2.1.28). Catalysed by alpha,alpha-trehalase: K60_020790; alpha,alpha-trehalase: K60_024920.
* D-Glucose 6-phosphate <=> D-Fructose 6-phosphate (R00771, EC 5.3.1.9). Catalysed by glucose-6-phosphate isomerase: K60_010130.
* UDP-glucose + D-Glucose 6-phosphate => alpha,alpha'-Trehalose 6-phosphate. UDP-glucose + alpha-D-Glucose 6-phosphate <=> UDP + alpha,alpha'-Trehalose 6-phosphate (R02737, EC 2.4.1.15). Catalysed by trehalose 6-phosphate synthase: K60_036250.
* alpha,alpha'-Trehalose 6-phosphate => alpha,alpha-Trehalose. alpha,alpha'-Trehalose 6-phosphate + H2O <=> alpha,alpha-Trehalose + Orthophosphate (R02778, EC 3.1.3.12). Catalysed by trehalose 6-phosphate phosphatase: K60_035120.
* D-Glucose 1-phosphate + ADP-glucose => alpha-Maltose 1-phosphate. ADP-glucose + D-Glucose 1-phosphate <=> ADP + alpha-Maltose 1-phosphate (R11530, EC 2.4.1.342). Catalysed by alpha-maltose-1-phosphate synthase: K60_013020.
* alpha-Maltose 1-phosphate => Amylose. alpha-Maltose 1-phosphate + Amylose(n) <=> Orthophosphate + Amylose(n+2) (R09994, EC 2.4.99.16). Catalysed by starch synthase (maltosyl-transferring): K60_014260.
* Cellobiose => D-Glucose. Cellobiose + H2O <=> 2 D-Glucose (R00306, EC 3.2.1.21). Catalysed by beta-glucosidase: K60_002050.
* Cellulose => Cellodextrin. Cellulose + H2O <=> Cellulose + Cellodextrin (R11307, EC 3.2.1.4). Catalysed by endoglucanase: K60_000670, K60_011730, K60_011740.
* Cellodextrin => Cellobiose + D-Glucose. Cellodextrin + (n-2) H2O <=> (n-2) D-Glucose + Cellobiose (R02887, EC 3.2.1.21). Catalysed by beta-glucosidase: K60_002050.
* Cellodextrin <=> Cellobiose (R11308, EC 3.2.1.4). Catalysed by endoglucanase: K60_000670, K60_011730, K60_011740.
* Starch <=> Dextrin + Maltose (R02112, EC 3.2.1.1). Catalysed by maltose alpha-D-glucosyltransferase / alpha-amylase: K60_001410.
* Maltose => D-Glucose. Maltose + H2O <=> 2 D-Glucose (R00028, EC 3.2.1.20). Catalysed by alpha-glucosidase: K60_025670.
* Maltose <=> alpha,alpha-Trehalose (R01557, EC 5.4.99.16). Catalysed by maltose alpha-D-glucosyltransferase / alpha-amylase: K60_001410.
* Maltose => D-Glucose + Amylose. Amylose + n D-Glucose <=> n Maltose (R05196, EC 2.4.1.25). Catalysed by 4-alpha-glucanotransferase: K60_018670.
* Maltose => alpha-Maltose 1-phosphate. ATP + Maltose <=> ADP + alpha-Maltose 1-phosphate (R09945, EC 2.7.1.175). Catalysed by maltokinase: K60_001420.
* Maltodextrin => Maltose. Maltodextrin + H2O <=> Maltose (R11262, EC 3.2.1.1). Catalysed by maltose alpha-D-glucosyltransferase / alpha-amylase: K60_001410.
* Sucrose => D-Glucose + D-Fructose. Sucrose + H2O <=> D-Fructose + D-Glucose (R00801, EC 3.2.1.20). Catalysed by alpha-glucosidase: K60_025670.
* beta-D-Glucoside => D-Glucose. beta-D-Glucoside + H2O <=> D-Glucose + ROH (R03527, EC 3.2.1.21). Catalysed by beta-glucosidase: K60_002050.

Compounds on the reference map, across all species
UDP-glucose; D-Glucose; D-Fructose 6-phosphate; Sucrose; D-Glucose 6-phosphate; D-Fructose; D-Glucose 1-phosphate; Cellobiose; Maltose; Isomaltose; Starch; Dextran; GDP-glucose; ADP-glucose; CDP-glucose; beta-D-Glucose 1-phosphate; alpha,alpha'-Trehalose 6-phosphate; Amylose; Dextrin; Cellulose; beta-D-Glucoside; 1,3-beta-D-Glucan; Cyclomaltodextrin; alpha,alpha-Trehalose; alpha-D-Glucose 1,6-bisphosphate; Levanbiose; Cellodextrin; Maltodextrin; Sucrose 6'-phosphate; Maltose 6'-phosphate; (2,1-beta-D-Fructosyl)n; 6-Phospho-beta-D-glucosyl-(1,4)-D-glucose; 3-Ketosucrose; Levan; 1-alpha-D-[(1->4)-alpha-D-Glucosyl](n-1)-alpha-D-glucopyranoside; Sucrose 6-phosphate; alpha-Maltose 1-phosphate

Modules complete in this genome
* Glycogen biosynthesis, glucose-1P => glycogen/starch (M00854)

Related pathways
* Glycolysis / Gluconeogenesis; Amino sugar and nucleotide sugar metabolism
